1496.5998.PATRIC.KEGGprot.bhi (csbl/cdifficile_diet_interactions): Fluorobenzoate degradation
Organism: an organism or community that the file does not name
3 reactions and 3 genes.
The model file names no subsystems; reactions are grouped by the subsystem or pathway that their identifiers have in BiGG, VMH, KEGG or MetaCyc, so a group may be only a fragment of its pathway.
Gene identifiers with a prefix, such as bkw:BkAM31D_16425, appear to be sequence matches in KEGG and can belong to other species.

1. 4-fluoromuconolactone lyase (decyclizing), EC 5.5.1.1
   4-Fluoromuconolactone => 3-Fluoro-cis,cis-muconate + H+  (cytosol)
   Genes: bkw:BkAM31D_16425

2. 5-fluoromuconolactone lactonohydrolase, EC 3.1.1.45
   5-Fluoromuconolactone + H2O <=> F- + 2 H+ + Maleylacetate  (cytosol)
   Genes: mgy:MGMSRv2__3679 or pla:Plav_2252

3. 4-fluoromuconolactone lactonohydrolase, EC 3.1.1.45
   H2O + 4-Fluoromuconolactone <=> 2 H+ + F- + Maleylacetate  (cytosol)
   Genes: mgy:MGMSRv2__3679 or pla:Plav_2252

Genes: bkw:BkAM31D_16425, mgy:MGMSRv2__3679, pla:Plav_2252